Cell wall biosynthesis in an organism or community that the file does not name
Subsystem of Pseudogracilibacillus_sp_MAG_01_testmultiplegenomes (TheMEMOLab/SalmonMicrobialGenomeAtlas_SMGA), a genome-scale metabolic model of an organism or community that the file does not name. It holds 33 reactions and 23 genes.

reaction | equation | compartment | EC | gene rule | PMID
N-Acetyl-D-glucosamine(anhydrous)N-Acetylmuramyl-tripeptide amidase | N-Acetyl-D-glucosamine(anhydrous)N-Acetylmuramyl-tripeptide + Water => L-alanine-D-glutamate-meso-2,6-diaminoheptanedioate + N-Acetyl-D-glucosamine(anhydrous)N-Acetylmuramic acid | cytosol | - | Pseudogracilibacillus_sp._MAG_01__testmultiplegenomes.RAST.CDS.1131 or Pseudogracilibacillus_sp._MAG_01__testmultiplegenomes.RAST.CDS.322 | -
anhydrous-N-Acetylmuramyl-tripeptide amidase | 1,6-anhydrous-N-Acetylmuramyl-tripeptide + Water => L-alanine-D-glutamate-meso-2,6-diaminoheptanedioate + 1,6-anhydrous-N-Acetylmuramate | cytosol | - | Pseudogracilibacillus_sp._MAG_01__testmultiplegenomes.RAST.CDS.322 or Pseudogracilibacillus_sp._MAG_01__testmultiplegenomes.RAST.CDS.1131 | -
anhydrous-N-Acetylmuramyl-tetrapeptide amidase | 1,6-anhydrous-N-Acetylmuramyl-tetrapeptide + Water => L-alanine-D-glutamate-meso-2,6-diaminoheptanedioate-D-alanine + 1,6-anhydrous-N-Acetylmuramate | cytosol | - | Pseudogracilibacillus_sp._MAG_01__testmultiplegenomes.RAST.CDS.1131 or Pseudogracilibacillus_sp._MAG_01__testmultiplegenomes.RAST.CDS.322 | -
glucosamine-1-phosphate N-acetyltransferase | Acetyl-CoA + D-Glucosamine 1-phosphate => N-Acetyl-D-glucosamine 1-phosphate + Coenzyme A + proton | cytosol | 2.3.1.157, 2.3.1.4 | - | -
murein D,D-carboxypeptidase (murein5px4p) (periplasm) | Water + two disacharide linked murein units, pentapeptide crosslinked tetrapeptide (A2pm->D-ala) (middle of chain) <=> D-alanine + two disacharide linked murein units, tetrapeptide corsslinked tetrapeptide (A2pm->D-ala) (middle of chain) | cytosol | - | Pseudogracilibacillus_sp._MAG_01__testmultiplegenomes.RAST.CDS.153 or Pseudogracilibacillus_sp._MAG_01__testmultiplegenomes.RAST.CDS.533 or Pseudogracilibacillus_sp._MAG_01__testmultiplegenomes.RAST.CDS.482 or Pseudogracilibacillus_sp._MAG_01__testmultiplegenomes.RAST.CDS.206 | -
murein D,D-carboxypeptidase (murein5p4p) (periplasm) | Water + two linked disacharide pentapeptide and tetrapeptide murein units (uncrosslinked, middle of chain) <=> D-alanine + two linked disacharide tetrapeptide murein units (uncrosslinked, middle of chain) | cytosol | - | Pseudogracilibacillus_sp._MAG_01__testmultiplegenomes.RAST.CDS.153 or Pseudogracilibacillus_sp._MAG_01__testmultiplegenomes.RAST.CDS.533 or Pseudogracilibacillus_sp._MAG_01__testmultiplegenomes.RAST.CDS.206 or Pseudogracilibacillus_sp._MAG_01__testmultiplegenomes.RAST.CDS.482 | -
murein D,D-endopeptidase (murein4px4px4p) (periplasm) | Water + three disacharide linked murein units (tetrapeptide crosslinked tetrapeptide (A2pm->D-ala) & tetrapeptide corsslinked tetrapepti... <Preview truncated at 128 characters> <=> three disacharide linked murein units (tetrapeptide crosslinked tetrapeptide (A2pm->D-ala), one uncrosslinked tetrapaptide) (mid... <Preview truncated at 128 characters> | cytosol | - | Pseudogracilibacillus_sp._MAG_01__testmultiplegenomes.RAST.CDS.482 or Pseudogracilibacillus_sp._MAG_01__testmultiplegenomes.RAST.CDS.206 or Pseudogracilibacillus_sp._MAG_01__testmultiplegenomes.RAST.CDS.533 or Pseudogracilibacillus_sp._MAG_01__testmultiplegenomes.RAST.CDS.153 | -
phosphoglucosamine mutase | D-Glucosamine 1-phosphate <=> D-Glucosamine 6-phosphate | cytosol | 5.4.2.10 | Pseudogracilibacillus_sp._MAG_01__testmultiplegenomes.RAST.CDS.1091 | -
DTDP-4-Dehydrorhamnose 3, 5-Epimerase | dTDP-4-dehydro-6-deoxy-alpha-D-glucose(2-) => dTDP-4-dehydro-6-deoxy-L-mannose(2-) | cytosol | 5.1.3.13 | - | -
myristoyl-lipoteichoic acid synthesis (n=24), linked, N-acetylglucosamine substituted | Myristoyllipoteichoic acid (n=24), linked, unsubstituted + 24 UDP-N-acetyl-alpha-D-glucosamine(2-) <=> 24 proton + Myristoyllipoteichoic acid (n=24), linked, N-acetyl-D-glucosamine + 24 UDP | cytosol | - | Pseudogracilibacillus_sp._MAG_01__testmultiplegenomes.RAST.CDS.1076 | -
palmitoyl-lipoteichoic acid synthesis (n=24), linked, N-acetylglucosamine substituted | Palmitoyllipoteichoic acid (n=24), linked, unsubstituted + 24 UDP-N-acetyl-alpha-D-glucosamine(2-) <=> 24 proton + Palmitoyllipoteichoic acid (n=24), linked, N-acetyl-D-glucosamine + 24 UDP | cytosol | - | Pseudogracilibacillus_sp._MAG_01__testmultiplegenomes.RAST.CDS.1076 | -
stearoyl-lipoteichoic acid synthesis (n=24), linked, N-acetylglucosamine substituted | Stearoyllipoteichoic acid (n=24), linked, unsubstituted + 24 UDP-N-acetyl-alpha-D-glucosamine(2-) <=> 24 proton + Stearoyllipoteichoic acid (n=24), linked, N-acetyl-D-glucosamine + 24 UDP | cytosol | - | Pseudogracilibacillus_sp._MAG_01__testmultiplegenomes.RAST.CDS.1076 | -
anteisopentadecanoyl-lipoteichoic acid synthesis (n=24), linked, N-acetylglucosamine substituted | Anteisopentadecanoyllipoteichoic acid (n=24), linked, unsubstituted + 24 UDP-N-acetyl-alpha-D-glucosamine(2-) <=> Anteisopentadecanoyllipoteichoic acid (n=24), linked, N-acetyl-D-glucosamine + 24 proton + 24 UDP | cytosol | - | Pseudogracilibacillus_sp._MAG_01__testmultiplegenomes.RAST.CDS.1076 | -
isotetradecanoyl-lipoteichoic acid synthesis (n=24), linked, N-acetylglucosamine substituted | Isotetradecanoyllipoteichoic acid (n=24), linked, unsubstituted + 24 UDP-N-acetyl-alpha-D-glucosamine(2-) <=> 24 proton + Isotetradecanoyllipoteichoic acid (n=24), linked, N-acetyl-D-glucosamine + 24 UDP | cytosol | - | Pseudogracilibacillus_sp._MAG_01__testmultiplegenomes.RAST.CDS.1076 | -
isopentadecanoyl-lipoteichoic acid synthesis (n=24), linked, N-acetylglucosamine substituted | Isopentadecanoyllipoteichoic acid (n=24), linked, unsubstituted + 24 UDP-N-acetyl-alpha-D-glucosamine(2-) <=> 24 proton + Isopentadecanoyllipoteichoic acid (n=24), linked, N-acetyl-D-glucosamine + 24 UDP | cytosol | - | Pseudogracilibacillus_sp._MAG_01__testmultiplegenomes.RAST.CDS.1076 | -
isohexadecanoyl-lipoteichoic acid synthesis (n=24), linked, N-acetylglucosamine substituted | Isohexadecanoyllipoteichoic acid (n=24), linked, unsubstituted + 24 UDP-N-acetyl-alpha-D-glucosamine(2-) <=> 24 proton + Isohexadecanoyllipoteichoic acid (n=24), linked, N-acetyl-D-glucosamine + 24 UDP | cytosol | - | Pseudogracilibacillus_sp._MAG_01__testmultiplegenomes.RAST.CDS.1076 | -
Teichoic acid D-alanine substituted export | Peptidoglycan polymer (n-1 subunits) + Prenol-45n teichoic acid-alanine substituted <=> glycerol teichoic acid (n=45), linked, D-ala substituted + Undecaprenyl phosphate | cytosol | - | Pseudogracilibacillus_sp._MAG_01__testmultiplegenomes.RAST.CDS.754 | -
UDP-N-acetylglucosamine:undecaprenylphosphate N-acetylglucosamine -1-phosphate transferase | UDP-N-acetyl-alpha-D-glucosamine(2-) + Undecaprenyl phosphate => UMP + Undecaprenyl diphospho N-acetyl-glucosamine | cytosol | - | Pseudogracilibacillus_sp._MAG_01__testmultiplegenomes.RAST.CDS.1076 | -
phospho-N-acetylmuramoyl-pentapeptide-transferase (gamma-glutamate) | UDP-N-acetylmuramoyl-L-alanyl-gamma-D-glutamyl-L-lysyl-D-alanyl-D-alanine + Undecaprenyl phosphate => Undecaprenyl-diphospho-N-acetylmuramoyl-L-alanyl-gamma-D-glutamyl-L-lysyl-D-alanyl-D-alanine + UMP | cytosol | 2.7.8.13 | Pseudogracilibacillus_sp._MAG_01__testmultiplegenomes.RAST.CDS.1187 | -
UDP-N-acetylglucosamine-N-acetylmuramyl-(pentapeptide)pyrophosphoryl-undecaprenol N-acetylglucosamine transferase | Undecaprenyl-diphospho-N-acetylmuramoyl-L-alanyl-gamma-D-glutamyl-L-lysyl-D-alanyl-D-alanine + UDP-N-acetyl-alpha-D-glucosamine(2-) => proton + Undecaprenyl-diphospho-N-acetylmuramoyl-(N-acetylglucosamine)-L-alanyl-gamma-D-glutamyl-L-lysyl-D-alanyl-D-alanine + UDP | cytosol | 2.4.1.227 | Pseudogracilibacillus_sp._MAG_01__testmultiplegenomes.RAST.CDS.1334 | -
phospho-N-acetylmuramoyl-pentapeptide-transferase (meso-2,6-diaminopimelate) | Undecaprenyl phosphate + UDP-N-acetylmuramoyl-L-alanyl-D-glutamyl-meso-2,6-diaminopimeloyl-D-alanyl-D-alanine => Undecaprenyl-diphospho-N-acetylmuramoyl-L-alanyl-D-glutamyl-meso-2,6-diaminopimeloyl-D-alanyl-D-alanine + UMP | cytosol | 2.7.8.13 | Pseudogracilibacillus_sp._MAG_01__testmultiplegenomes.RAST.CDS.1187 | -
UDP-N-acetylglucosamine-N-acetylmuramyl-(pentapeptide)pyrophosphoryl-undecaprenol N-acetylglucosamine transferase | UDP-N-acetyl-alpha-D-glucosamine(2-) + Undecaprenyl-diphospho-N-acetylmuramoyl-L-alanyl-D-glutamyl-meso-2,6-diaminopimeloyl-D-alanyl-D-alanine => proton + Undecaprenyl-diphospho-N-acetylmuramoyl-(N-acetylglucosamine)-L-ala-D-glu-meso-2,6-diaminopimeloyl-D-ala-D-ala + UDP | cytosol | 2.4.1.227 | Pseudogracilibacillus_sp._MAG_01__testmultiplegenomes.RAST.CDS.1334 | -
Peptidoglycan subunit synthesis | Peptidoglycan polymer (n-1 subunits) + proton + Undecaprenyl-diphospho-N-acetylmuramoyl-(N-acetylglucosamine)-L-ala-D-glu-meso-2,6-diaminopimeloyl-D-ala-D-ala => Peptidoglycan polymer (n subunits) + Carbon dioxide + Undecaprenyl diphosphate | cytosol | - | Pseudogracilibacillus_sp._MAG_01__testmultiplegenomes.RAST.CDS.1554 or Pseudogracilibacillus_sp._MAG_01__testmultiplegenomes.RAST.CDS.1614 or Pseudogracilibacillus_sp._MAG_01__testmultiplegenomes.RAST.CDS.403 or Pseudogracilibacillus_sp._MAG_01__testmultiplegenomes.RAST.CDS.1002 or Pseudogracilibacillus_sp._MAG_01__testmultiplegenomes.RAST.CDS.438 | -
undecaprenyl-diphosphatase | Water + Undecaprenyl diphosphate => proton + hydrogenphosphate + Undecaprenyl phosphate | cytosol | - | - | -
Teichoic acid glucose substituted export | Peptidoglycan polymer (n-1 subunits) + Prenol-45n teichoic acid-glucose substituted <=> glycerol teichoic acid (n=45), linked, glucose substituted + Undecaprenyl phosphate | cytosol | - | Pseudogracilibacillus_sp._MAG_01__testmultiplegenomes.RAST.CDS.754 | -
Teichoic acid unsubstituted export | Peptidoglycan polymer (n-1 subunits) + Prenol-45n teichoic acid <=> glycerol teichoic acid (n=45), linked, unsubstituted + Undecaprenyl phosphate | cytosol | - | Pseudogracilibacillus_sp._MAG_01__testmultiplegenomes.RAST.CDS.754 | -
UDP-N-acetylmuramoyl-L-alanyl-D-glutamyl-L-lysine:alanyl-D-alanine | D-Alanyl-D-alanine + ATP + UDP-N-acetylmuramoyl-L-alanyl-gamma-D-glutamyl-L-lysine <=> ADP + proton + hydrogenphosphate + UDP-N-acetylmuramoyl-L-alanyl-gamma-D-glutamyl-L-lysyl-D-alanyl-D-alanine | cytosol | - | Pseudogracilibacillus_sp._MAG_01__testmultiplegenomes.RAST.CDS.1186 | -
UDP-N-acetylenolpyruvoylglucosamine reductase | proton + Nicotinamide adenine dinucleotide phosphate - reduced + UDP-N-acetyl-3-O-(1-carboxyvinyl)-D-glucosamine => Nicotinamide adenine dinucleotide phosphate + UDP-N-acetylmuramate | cytosol | 1.3.1.98 | Pseudogracilibacillus_sp._MAG_01__testmultiplegenomes.RAST.CDS.1587 | -
UDP-N-acetylmuramoyl-L-alanine synthetase | L-alanine + ATP + UDP-N-acetylmuramate => ADP + proton + hydrogenphosphate + UDP-N-acetylmuramoyl-L-alanine | cytosol | 6.3.2.8 | Pseudogracilibacillus_sp._MAG_01__testmultiplegenomes.RAST.CDS.33 | -
UDP-N-acetylmuramoyl-L-alanyl-D-glutamate synthetase | ATP + D-Glutamate + UDP-N-acetylmuramoyl-L-alanine => ADP + proton + hydrogenphosphate + UDP-N-acetylmuramoyl-L-alanyl-D-glutamate | cytosol | 6.3.2.9 | Pseudogracilibacillus_sp._MAG_01__testmultiplegenomes.RAST.CDS.1188 | -
UDP-N-acetylmuramoyl-L-alanyl-D-glutamyl-meso-2,6-diaminopimelate synthetase | meso-2,6-Diaminoheptanedioate + ATP + UDP-N-acetylmuramoyl-L-alanyl-D-glutamate => ADP + proton + hydrogenphosphate + UDP-N-acetylmuramoyl-L-alanyl-D-gamma-glutamyl-meso-2,6-diaminopimelate | cytosol | 6.3.2.13 | Pseudogracilibacillus_sp._MAG_01__testmultiplegenomes.RAST.CDS.1250 or Pseudogracilibacillus_sp._MAG_01__testmultiplegenomes.RAST.CDS.1185 | -
UDP-N-acetylmuramoyl-L-alanyl-D-glutamyl-meso-2,6-diaminopimeloyl-D-alanyl-D-alanine synthetase | D-Alanyl-D-alanine + ATP + UDP-N-acetylmuramoyl-L-alanyl-D-gamma-glutamyl-meso-2,6-diaminopimelate => ADP + proton + hydrogenphosphate + UDP-N-acetylmuramoyl-L-alanyl-D-glutamyl-meso-2,6-diaminopimeloyl-D-alanyl-D-alanine | cytosol | 6.3.2.10 | Pseudogracilibacillus_sp._MAG_01__testmultiplegenomes.RAST.CDS.1186 | -
URFGTT | 2-Octaprenyl-6-methoxy-1,4-benzoquinone + S-Adenosyl-L-methionine => 2-Octaprenyl-3-methyl-6-methoxy-1,4-benzoquinone + S-Adenosyl-L-homocysteine + proton | cytosol | 2.1.1.163, 2.1.1.201 | Pseudogracilibacillus_sp._MAG_01__testmultiplegenomes.RAST.CDS.397 | -

Genes: Pseudogracilibacillus_sp._MAG_01__testmultiplegenomes.RAST.CDS.1076, Pseudogracilibacillus_sp._MAG_01__testmultiplegenomes.RAST.CDS.1131, Pseudogracilibacillus_sp._MAG_01__testmultiplegenomes.RAST.CDS.322, Pseudogracilibacillus_sp._MAG_01__testmultiplegenomes.RAST.CDS.153, Pseudogracilibacillus_sp._MAG_01__testmultiplegenomes.RAST.CDS.533, Pseudogracilibacillus_sp._MAG_01__testmultiplegenomes.RAST.CDS.482, Pseudogracilibacillus_sp._MAG_01__testmultiplegenomes.RAST.CDS.206, Pseudogracilibacillus_sp._MAG_01__testmultiplegenomes.RAST.CDS.1187, Pseudogracilibacillus_sp._MAG_01__testmultiplegenomes.RAST.CDS.1554, Pseudogracilibacillus_sp._MAG_01__testmultiplegenomes.RAST.CDS.1614, Pseudogracilibacillus_sp._MAG_01__testmultiplegenomes.RAST.CDS.403, Pseudogracilibacillus_sp._MAG_01__testmultiplegenomes.RAST.CDS.1002, Pseudogracilibacillus_sp._MAG_01__testmultiplegenomes.RAST.CDS.438, Pseudogracilibacillus_sp._MAG_01__testmultiplegenomes.RAST.CDS.1091, Pseudogracilibacillus_sp._MAG_01__testmultiplegenomes.RAST.CDS.754, Pseudogracilibacillus_sp._MAG_01__testmultiplegenomes.RAST.CDS.1250, Pseudogracilibacillus_sp._MAG_01__testmultiplegenomes.RAST.CDS.1185, Pseudogracilibacillus_sp._MAG_01__testmultiplegenomes.RAST.CDS.1186, Pseudogracilibacillus_sp._MAG_01__testmultiplegenomes.RAST.CDS.1334, Pseudogracilibacillus_sp._MAG_01__testmultiplegenomes.RAST.CDS.1188, Pseudogracilibacillus_sp._MAG_01__testmultiplegenomes.RAST.CDS.33, Pseudogracilibacillus_sp._MAG_01__testmultiplegenomes.RAST.CDS.1587, Pseudogracilibacillus_sp._MAG_01__testmultiplegenomes.RAST.CDS.397